1033739.3 (emmamglass/ProbioticsAndWomensHealth): Aminobenzoate degradation
Organism: Kurthia massiliensis
7 reactions and 6 genes.
The model file names no subsystems; reactions are grouped by the subsystem or pathway that their identifiers have in BiGG, VMH, KEGG or MetaCyc, so a group may be only a fragment of its pathway.
Identifiers like phr:C6569_00880 are KEGG genes, often of other species, which seem to stand in for this genome's matching genes.

1. vanillin:NAD oxidoreductase, EC 1.2.1.67
   Vanillin + H2O + NAD ⇌ Vanillate + NADH + 2 H+  (cytosol)
   Genes: phr:C6569_00880

2. Acylamide aminohydrolase, EC 3.5.1.4
   Benzamide + H2O → NH3 + Benzoate  (cytosol)
   Genes: lagg:B0E33_10030

3. 4-Nitrophenylphosphatase, EC 3.1.3.1, 3.1.3.2, 3.1.3.41
   4-Nitrophenyl phosphate + H2O ⇌ PNP + Phosphate  (cytosol)
   Genes: kur:ASO14_704

4. nitrosobenzene:NADP+ oxidoreductase, EC 1.7.1.-
   Nitrobenzol + NADPH + H+ ⇌ Nitrosobenzene + H2O + NADP  (cytosol)
   Genes: ag:AAK26512

5. hydroxylaminobenzene:NADP+ oxidoreductase, EC 1.7.1.-
   NADPH + H+ + Nitrosobenzene ⇌ N-Hydroxyarylamine + NADP  (cytosol)
   Genes: ag:AAK26512

6. rxn07541, EC 1.7.1.-
   o-Nitrobenzoate + 2 NADPH + 2 H+ ⇌ o-Hydroxylaminobenzoate + H2O + 2 NADP  (cytosol)
   Genes: ag:BAF56676

7. Benzoyl phosphate phosphohydrolase, EC 3.6.1.7
   Benzoyl phosphate + H2O → Phosphate + H+ + Benzoate  (cytosol)
   Genes: plut:EI981_20540